Metabolic pathways - Brucella suis 1330 (part 4 of 8)
KEGG pathway bsi01100
Organism: Brucella suis 1330 (Prokaryotes > Bacteria > Alphaproteobacteria > Brucella)
Projected from a reference pathway through KEGG orthologs, so not all of it need apply to this organism.

Cobalamin biosynthesis, aerobic, uroporphyrinogen III => precorrin 2 => cobyrinate a,c-diamide (module M00925, partly present)
11. Hydrogenobyrinate a,c diamide <=> Cob(II)yrinate a,c diamide. Hydrogenobyrinate a,c diamide + Cobalt ion + ATP + H2O <=> Cob(II)yrinate a,c diamide + Orthophosphate + ADP + H+ (R05227, EC 6.6.1.2). Catalysed by cobaltochelatase CobN: cobN (BS1330_I1302); cobaltochelatase CobS: BS1330_I2016; cobaltochelatase CobT: BS1330_I2015.

Valine/isoleucine biosynthesis, pyruvate => valine / 2-oxobutanoate => isoleucine (module M00019, partly present)
1. Pyruvate <=> (S)-2-Acetolactate. (S)-2-Acetolactate + CO2 <=> 2 Pyruvate (R00226, EC 2.2.1.6). Catalysed by acetolactate synthase I/II/III large subunit: ilvB (BS1330_I1383), BS1330_II0937; acetolactate synthase I/III small subunit: ilvH (BS1330_I1382).
2. (S)-2-Acetolactate <=> 3-Hydroxy-3-methyl-2-oxobutanoic acid (R05071, EC 1.1.1.86). Catalysed by ketol-acid reductoisomerase: ilvC (BS1330_I1374).
3. 3-Hydroxy-3-methyl-2-oxobutanoic acid => (R)-2,3-Dihydroxy-3-methylbutanoate. (R)-2,3-Dihydroxy-3-methylbutanoate + NADP+ <=> 3-Hydroxy-3-methyl-2-oxobutanoic acid + NADPH + H+ (R04440, EC 1.1.1.86). Catalysed by ketol-acid reductoisomerase: ilvC.
- Alternative to steps 2-3: (S)-2-Acetolactate => (R)-2,3-Dihydroxy-3-methylbutanoate. (R)-2,3-Dihydroxy-3-methylbutanoate + NADP+ <=> (S)-2-Acetolactate + NADPH + H+ (R04439, EC 1.1.1.86). Catalysed by ketol-acid reductoisomerase: ilvC.
4. (R)-2,3-Dihydroxy-3-methylbutanoate <=> 3-Methyl-2-oxobutanoic acid. (R)-2,3-Dihydroxy-3-methylbutanoate <=> 3-Methyl-2-oxobutanoic acid + H2O (R04441, EC 4.2.1.9). Catalysed by dihydroxy-acid dehydratase: ilvD (BS1330_I0099).
5. 3-Methyl-2-oxobutanoic acid <=> L-Valine. Reaction R01214. No gene is listed for this step.
6. New starting compound: 2-Oxobutanoate <=> (S)-2-Aceto-2-hydroxybutanoate. Pyruvate + 2-Oxobutanoate <=> (S)-2-Aceto-2-hydroxybutanoate + CO2 (R08648, EC 2.2.1.6). Catalysed by acetolactate synthase I/II/III large subunit: ilvB, BS1330_II0937; acetolactate synthase I/III small subunit: ilvH.
7. (S)-2-Aceto-2-hydroxybutanoate <=> (R)-3-Hydroxy-3-methyl-2-oxopentanoate (R05069, EC 1.1.1.86). Catalysed by ketol-acid reductoisomerase: ilvC.
8. (R)-3-Hydroxy-3-methyl-2-oxopentanoate => (R)-2,3-Dihydroxy-3-methylpentanoate. (R)-2,3-Dihydroxy-3-methylpentanoate + NADP+ <=> (R)-3-Hydroxy-3-methyl-2-oxopentanoate + NADPH + H+ (R05068, EC 1.1.1.86). Catalysed by ketol-acid reductoisomerase: ilvC.
9. (R)-2,3-Dihydroxy-3-methylpentanoate <=> (S)-3-Methyl-2-oxopentanoic acid. (R)-2,3-Dihydroxy-3-methylpentanoate <=> (S)-3-Methyl-2-oxopentanoic acid + H2O (R05070, EC 4.2.1.9). Catalysed by dihydroxy-acid dehydratase: ilvD.
10. (S)-3-Methyl-2-oxopentanoic acid <=> L-Isoleucine. Reaction R02199. No gene is listed for this step.

KDO2-lipid A biosynthesis, Raetz pathway, LpxL-LpxM type (module M00060, partly present)
1. UDP-N-acetyl-alpha-D-glucosamine <=> UDP-3-O-(3-hydroxytetradecanoyl)-N-acetylglucosamine. (3R)-3-Hydroxytetradecanoyl-[acyl-carrier protein] + UDP-N-acetyl-alpha-D-glucosamine <=> Acyl-carrier protein + UDP-3-O-(3-hydroxytetradecanoyl)-N-acetylglucosamine (R04567, EC 2.3.1.129). Catalysed by UDP-N-acetylglucosamine acyltransferase: lpxA (BS1330_I1147).
2. UDP-3-O-(3-hydroxytetradecanoyl)-N-acetylglucosamine <=> UDP-3-O-(3-hydroxytetradecanoyl)-D-glucosamine. UDP-3-O-(3-hydroxytetradecanoyl)-N-acetylglucosamine + H2O <=> UDP-3-O-(3-hydroxytetradecanoyl)-D-glucosamine + Acetate (R04587, EC 3.5.1.108). Catalysed by UDP-3-O-[3-hydroxymyristoyl] N-acetylglucosamine deacetylase: lpxC (BS1330_I1418).
3. UDP-3-O-(3-hydroxytetradecanoyl)-D-glucosamine <=> UDP-2,3-bis(3-hydroxytetradecanoyl)glucosamine. UDP-3-O-(3-hydroxytetradecanoyl)-D-glucosamine + (3R)-3-Hydroxytetradecanoyl-[acyl-carrier protein] <=> UDP-2,3-bis(3-hydroxytetradecanoyl)glucosamine + Acyl-carrier protein (R04550, EC 2.3.1.191). Catalysed by UDP-3-O-[3-hydroxymyristoyl] glucosamine N-acyltransferase: lpxD (BS1330_I1149).
4. UDP-2,3-bis(3-hydroxytetradecanoyl)glucosamine <=> Lipid X. UDP-2,3-bis(3-hydroxytetradecanoyl)glucosamine + H2O <=> UMP + Lipid X (R04549, EC 3.6.1.54). Catalysed by UDP-2,3-diacylglucosamine hydrolase: BS1330_I1146.
5. UDP-2,3-bis(3-hydroxytetradecanoyl)glucosamine + Lipid X <=> Lipid A disaccharide. UDP-2,3-bis(3-hydroxytetradecanoyl)glucosamine + Lipid X <=> UDP + Lipid A disaccharide (R04606, EC 2.4.1.182). Catalysed by lipid-A-disaccharide synthase: lpxB (BS1330_I1145).
6. Lipid A disaccharide <=> 2,3,2'3'-Tetrakis(3-hydroxytetradecanoyl)-D-glucosaminyl-1,6-beta-D-glucosamine 1,4'-bisphosphate. ATP + Lipid A disaccharide <=> ADP + 2,3,2'3'-Tetrakis(3-hydroxytetradecanoyl)-D-glucosaminyl-1,6-beta-D-glucosamine 1,4'-bisphosphate (R04657, EC 2.7.1.130). Catalysed by tetraacyldisaccharide 4'-kinase: lpxK (BS1330_II0213).
7. 2,3,2'3'-Tetrakis(3-hydroxytetradecanoyl)-D-glucosaminyl-1,6-beta-D-glucosamine 1,4'-bisphosphate <=> 3-Deoxy-D-manno-octulosonyl-lipid IV(A). 2,3,2'3'-Tetrakis(3-hydroxytetradecanoyl)-D-glucosaminyl-1,6-beta-D-glucosamine 1,4'-bisphosphate + CMP-3-deoxy-D-manno-octulosonate <=> 3-Deoxy-D-manno-octulosonyl-lipid IV(A) + CMP (R04658, EC 2.4.99.12). Catalysed by 3-deoxy-D-manno-octulosonic-acid transferase: kdtA (BS1330_II0212).
8. 3-Deoxy-D-manno-octulosonyl-lipid IV(A) <=> KDO2-lipid IVA. 3-Deoxy-D-manno-octulosonyl-lipid IV(A) + CMP-3-deoxy-D-manno-octulosonate <=> KDO2-lipid IVA + CMP (R05074, EC 2.4.99.13). Catalysed by 3-deoxy-D-manno-octulosonic-acid transferase: kdtA.
9. KDO2-lipid IVA <=> Lauroyl-KDO2-lipid IV(A). Dodecanoyl-[acyl-carrier protein] + KDO2-lipid IVA <=> Lauroyl-KDO2-lipid IV(A) + Acyl-carrier protein (R05146, EC 2.3.1.241). Catalysed by Kdo2-lipid IVA lauroyltransferase/acyltransferase: BS1330_I0847.
10. Lauroyl-KDO2-lipid IV(A) <=> KDO2-lipid A. Reaction R05075. No gene is listed for this step.

Cobalamin biosynthesis, cobyrinate a,c-diamide => cobalamin (module M00122, partly present)
1. Cob(II)yrinate a,c diamide <=> Adenosyl cobyrinate a,c diamide. 2 ATP + 2 Cob(II)yrinate a,c diamide + [Reduced NADPH---hemoprotein reductase] <=> 2 Triphosphate + 2 Adenosyl cobyrinate a,c diamide + [Oxidized NADPH---hemoprotein reductase] (R12184, EC 2.5.1.17). Catalysed by cob(I)alamin adenosyltransferase: BS1330_I1969; cob(I)alamin adenosyltransferase: cobO (BS1330_I1301).
2. Adenosyl cobyrinate a,c diamide <=> Adenosyl cobyrinate hexaamide. Adenosyl cobyrinate a,c diamide + 4 L-Glutamine + 4 ATP + 4 H2O <=> Adenosyl cobyrinate hexaamide + 4 L-Glutamate + 4 Orthophosphate + 4 ADP (R05225, EC 6.3.5.10). Catalysed by adenosylcobyric acid synthase: cobQ (BS1330_I1307).
3. Adenosyl cobyrinate hexaamide <=> Adenosyl cobinamide. ATP + Adenosyl cobyrinate hexaamide + (R)-1-Aminopropan-2-ol <=> ADP + Orthophosphate + Adenosyl cobinamide (R07302, EC 6.3.1.10). Catalysed by cobalamin biosynthesis protein CobC: cobC (BS1330_I1291); adenosylcobinamide-phosphate synthase: cobD (BS1330_I1290).
4. Adenosyl cobinamide <=> Adenosyl cobinamide phosphate. Adenosyl cobinamide + ATP <=> Adenosyl cobinamide phosphate + ADP (R05221, EC 2.7.1.156). Catalysed by adenosylcobinamide kinase / adenosylcobinamide-phosphate guanylyltransferase: cobU (BS1330_I1304). Alternatively: Adenosyl cobinamide + GTP <=> Adenosyl cobinamide phosphate + GDP (R06558, EC 2.7.1.156). Catalysed by adenosylcobinamide kinase / adenosylcobinamide-phosphate guanylyltransferase: cobU.
- Alternative to steps 3-4: Adenosyl cobyrinate hexaamide <=> Adenosyl cobinamide phosphate. Adenosyl cobyrinate hexaamide + D-1-Aminopropan-2-ol O-phosphate + ATP <=> Adenosyl cobinamide phosphate + ADP + Orthophosphate (R06529, EC 6.3.1.10). Catalysed by cobalamin biosynthesis protein CobC: cobC; adenosylcobinamide-phosphate synthase: cobD.
5. Adenosyl cobinamide phosphate <=> Adenosine-GDP-cobinamide. Adenosyl cobinamide phosphate + GTP <=> Adenosine-GDP-cobinamide + Diphosphate (R05222, EC 2.7.7.62). Catalysed by adenosylcobinamide kinase / adenosylcobinamide-phosphate guanylyltransferase: cobU.
6. New starting compound: Dimethylbenzimidazole <=> N1-(5-Phospho-alpha-D-ribosyl)-5,6-dimethylbenzimidazole. Nicotinate D-ribonucleotide + Dimethylbenzimidazole <=> Nicotinate + N1-(5-Phospho-alpha-D-ribosyl)-5,6-dimethylbenzimidazole + H+ (R04148, EC 2.4.2.21). Catalysed by nicotinate-nucleotide--dimethylbenzimidazole phosphoribosyltransferase: cobT (BS1330_I0863).
7. N1-(5-Phospho-alpha-D-ribosyl)-5,6-dimethylbenzimidazole <=> alpha-Ribazole. Reaction R04594. No gene is listed for this step.
8. Adenosine-GDP-cobinamide + alpha-Ribazole <=> Cobamide coenzyme. Cobamide coenzyme + GMP <=> Adenosine-GDP-cobinamide + alpha-Ribazole (R05223, EC 2.7.8.26). Catalysed by adenosylcobinamide-GDP ribazoletransferase: cobS (BS1330_I0862).

Riboflavin biosynthesis, plants and bacteria, GTP => riboflavin/FMN/FAD (module M00125, partly present)
1. GTP <=> 2,5-Diamino-6-(5-phospho-D-ribosylamino)pyrimidin-4(3H)-one. GTP + 4 H2O <=> Formate + 2,5-Diamino-6-(5-phospho-D-ribosylamino)pyrimidin-4(3H)-one + 2 Orthophosphate (R00425, EC 3.5.4.25). Catalysed by 3,4-dihydroxy 2-butanone 4-phosphate synthase / GTP cyclohydrolase II: ribAB (BS1330_I0430).
2. 2,5-Diamino-6-(5-phospho-D-ribosylamino)pyrimidin-4(3H)-one <=> 5-Amino-6-(5'-phosphoribosylamino)uracil. 2,5-Diamino-6-(5-phospho-D-ribosylamino)pyrimidin-4(3H)-one + H2O <=> 5-Amino-6-(5'-phosphoribosylamino)uracil + Ammonia (R03459, EC 3.5.4.26). Catalysed by diaminohydroxyphosphoribosylaminopyrimidine deaminase / 5-amino-6-(5-phosphoribosylamino)uracil reductase: ribD (BS1330_I0763).
3. 5-Amino-6-(5'-phosphoribosylamino)uracil <=> 5-Amino-6-(5'-phospho-D-ribitylamino)uracil. 5-Amino-6-(5'-phospho-D-ribitylamino)uracil + NADP+ <=> 5-Amino-6-(5'-phosphoribosylamino)uracil + NADPH + H+ (R03458, EC 1.1.1.193). Catalysed by diaminohydroxyphosphoribosylaminopyrimidine deaminase / 5-amino-6-(5-phosphoribosylamino)uracil reductase: ribD.
4. 5-Amino-6-(5'-phospho-D-ribitylamino)uracil <=> 5-Amino-6-(1-D-ribitylamino)uracil. Reaction R07280. No gene is listed for this step.
5. New starting compound: D-Ribulose 5-phosphate <=> L-3,4-Dihydroxybutan-2-one 4-phosphate. D-Ribulose 5-phosphate <=> L-3,4-Dihydroxybutan-2-one 4-phosphate + Formate (R07281, EC 4.1.99.12). Catalysed by 3,4-dihydroxy 2-butanone 4-phosphate synthase / GTP cyclohydrolase II: ribAB.
6. 5-Amino-6-(1-D-ribitylamino)uracil + L-3,4-Dihydroxybutan-2-one 4-phosphate <=> 6,7-Dimethyl-8-(D-ribityl)lumazine. 5-Amino-6-(1-D-ribitylamino)uracil + L-3,4-Dihydroxybutan-2-one 4-phosphate <=> 6,7-Dimethyl-8-(D-ribityl)lumazine + 2 H2O + Orthophosphate (R04457, EC 2.5.1.78). Catalysed by 6,7-dimethyl-8-ribityllumazine synthase: ribE (BS1330_I0765), ribH (BS1330_II0688).
7. 6,7-Dimethyl-8-(D-ribityl)lumazine <=> Riboflavin. 2 6,7-Dimethyl-8-(D-ribityl)lumazine <=> Riboflavin + 5-Amino-6-(1-D-ribitylamino)uracil (R00066, EC 2.5.1.9). Catalysed by riboflavin synthase: ribE (BS1330_I0764).
8. Riboflavin <=> FMN. ATP + Riboflavin <=> ADP + FMN (R00549, EC 2.7.1.26). Catalysed by riboflavin kinase / FMN adenylyltransferase: ribF (BS1330_II0198).
9. FMN <=> FAD. ATP + FMN <=> Diphosphate + FAD (R00161, EC 2.7.7.2). Catalysed by riboflavin kinase / FMN adenylyltransferase: ribF.

Methionine biosynthesis, aspartate => homoserine => methionine (module M00017, partly present)
1. L-Aspartate <=> 4-Phospho-L-aspartate. Reaction R00480 (BS1330_I1865), as in step 1 of module M00016.
2. 4-Phospho-L-aspartate <=> L-Aspartate 4-semialdehyde. Reaction R02291 (asd), as in step 2 of module M00016.
3. L-Aspartate 4-semialdehyde <=> L-Homoserine. Reaction R01773 (hom), as in step 3 of module M00018. Alternatively: Reaction R01775 (hom), as in step 3 of module M00018.
4. L-Homoserine <=> O-Succinyl-L-homoserine. Succinyl-CoA + L-Homoserine <=> CoA + O-Succinyl-L-homoserine (R01777, EC 2.3.1.46). Catalysed by homoserine O-succinyltransferase/O-acetyltransferase: metA (BS1330_II0482).
5. O-Succinyl-L-homoserine <=> L-Cystathionine. Reaction R03260. No gene is listed for this step.
6. From the product of step 3: L-Homoserine <=> O-Phospho-L-homoserine. Reaction R01771 (thrB), as in step 4 of module M00018.
7. O-Phospho-L-homoserine <=> L-Cystathionine. Reaction R13363. No gene is listed for this step.
8. L-Cystathionine <=> L-Homocysteine. L-Cystathionine + H2O <=> L-Homocysteine + Ammonia + Pyruvate (R01286, EC 4.4.1.13). Catalysed by cysteine-S-conjugate beta-lyase: metC (BS1330_I0735).
9. L-Homocysteine <=> L-Methionine. 5-Methyltetrahydrofolate + L-Homocysteine <=> Tetrahydrofolate + L-Methionine (R00946, EC 2.1.1.13). Catalysed by 5-methyltetrahydrofolate--homocysteine methyltransferase: metH (BS1330_I0188).

Pimeloyl-ACP biosynthesis, BioC-BioH pathway, malonyl-ACP => pimeloyl-ACP (module M00572, partly present)
1. Malonyl-[acyl-carrier protein] <=> Malonyl-[acp] methyl ester. Reaction R09543. No gene is listed for this step.
2. Malonyl-[acp] methyl ester <=> 3-Ketoglutaryl-[acp] methyl ester. Malonyl-[acp] methyl ester + Malonyl-[acyl-carrier protein] <=> 3-Ketoglutaryl-[acp] methyl ester + CO2 + Acyl-carrier protein (R10115, EC 2.3.1.179, 2.3.1.41). Catalysed by 3-oxoacyl-[acyl-carrier-protein] synthase I: fabB; 3-oxoacyl-[acyl-carrier-protein] synthase II: fabF, BS1330_I0849, BS1330_I0850.
3. 3-Ketoglutaryl-[acp] methyl ester <=> 3-Hydroxyglutaryl-[acp] methyl ester. 3-Ketoglutaryl-[acp] methyl ester + NADPH + H+ <=> 3-Hydroxyglutaryl-[acp] methyl ester + NADP+ (R10116, EC 1.1.1.100). Catalysed by 3-oxoacyl-[acyl-carrier protein] reductase: fabG, BS1330_II0030.
4. 3-Hydroxyglutaryl-[acp] methyl ester <=> Enoylglutaryl-[acp] methyl ester. 3-Hydroxyglutaryl-[acp] methyl ester <=> Enoylglutaryl-[acp] methyl ester + H2O (R10117, EC 4.2.1.59). Catalysed by 3-hydroxyacyl-[acyl-carrier-protein] dehydratase: fabZ.
5. Enoylglutaryl-[acp] methyl ester <=> Glutaryl-[acp] methyl ester. Enoylglutaryl-[acp] methyl ester + NADPH + H+ <=> Glutaryl-[acp] methyl ester + NADP+ (R10118, EC 1.3.1.10). Catalysed by enoyl-[acyl-carrier protein] reductase I: fabI-1, fabI-2.
6. Glutaryl-[acp] methyl ester <=> 3-Ketopimeloyl-[acp] methyl ester. Glutaryl-[acp] methyl ester + Malonyl-[acyl-carrier protein] <=> 3-Ketopimeloyl-[acp] methyl ester + CO2 + Acyl-carrier protein (R10119, EC 2.3.1.179, 2.3.1.41). Catalysed by 3-oxoacyl-[acyl-carrier-protein] synthase I: fabB; 3-oxoacyl-[acyl-carrier-protein] synthase II: fabF, BS1330_I0849, BS1330_I0850.
7. 3-Ketopimeloyl-[acp] methyl ester <=> 3-Hydroxypimeloyl-[acp] methyl ester. 3-Ketopimeloyl-[acp] methyl ester + NADPH + H+ <=> 3-Hydroxypimeloyl-[acp] methyl ester + NADP+ (R10120, EC 1.1.1.100). Catalysed by 3-oxoacyl-[acyl-carrier protein] reductase: fabG, BS1330_II0030.
8. 3-Hydroxypimeloyl-[acp] methyl ester <=> Enoylpimeloyl-[acp] methyl ester. 3-Hydroxypimeloyl-[acp] methyl ester <=> Enoylpimeloyl-[acp] methyl ester + H2O (R10121, EC 4.2.1.59). Catalysed by 3-hydroxyacyl-[acyl-carrier-protein] dehydratase: fabZ.
9. Enoylpimeloyl-[acp] methyl ester <=> Pimeloyl-[acyl-carrier protein] methyl ester. Enoylpimeloyl-[acp] methyl ester + NADPH + H+ <=> Pimeloyl-[acyl-carrier protein] methyl ester + NADP+ (R10122, EC 1.3.1.10). Catalysed by enoyl-[acyl-carrier protein] reductase I: fabI-1, fabI-2.
10. Pimeloyl-[acyl-carrier protein] methyl ester <=> Pimeloyl-[acyl-carrier protein]. Reaction R09725. No gene is listed for this step.

Leucine degradation, leucine => acetoacetate + acetyl-CoA (module M00036, partly present)
1. L-Leucine <=> 4-Methyl-2-oxopentanoate. Reaction R01090. No gene is listed for this step.
2. 4-Methyl-2-oxopentanoate + Enzyme N6-(lipoyl)lysine => [Dihydrolipoyllysine-residue (2-methylpropanoyl)transferase] S-(3-methylbutanoyl)dihydrolipoyllysine. 4-Methyl-2-oxopentanoate + Thiamin diphosphate <=> 3-Methyl-1-hydroxybutyl-ThPP + CO2 (R07601, EC 1.2.4.4). Catalysed by 2-oxoisovalerate dehydrogenase E1 component subunit alpha: BS1330_II0519; 2-oxoisovalerate dehydrogenase E1 component subunit beta: BS1330_II0520; 2-oxoisovalerate dehydrogenase E1 component: BS1330_II0032. Then: 3-Methyl-1-hydroxybutyl-ThPP + Enzyme N6-(lipoyl)lysine <=> [Dihydrolipoyllysine-residue (2-methylpropanoyl)transferase] S-(3-methylbutanoyl)dihydrolipoyllysine + Thiamin diphosphate (R07602, EC 1.2.4.4). Catalysed by 2-oxoisovalerate dehydrogenase E1 component subunit alpha: BS1330_II0519; 2-oxoisovalerate dehydrogenase E1 component subunit beta: BS1330_II0520; 2-oxoisovalerate dehydrogenase E1 component: BS1330_II0032.
3. [Dihydrolipoyllysine-residue (2-methylpropanoyl)transferase] S-(3-methylbutanoyl)dihydrolipoyllysine <=> 3-Methylbutanoyl-CoA + Enzyme N6-(dihydrolipoyl)lysine. 3-Methylbutanoyl-CoA + Enzyme N6-(dihydrolipoyl)lysine <=> CoA + [Dihydrolipoyllysine-residue (2-methylpropanoyl)transferase] S-(3-methylbutanoyl)dihydrolipoyllysine (R04097, EC 2.3.1.168). Catalysed by 2-oxoisovalerate dehydrogenase E2 component (dihydrolipoyl transacylase): BS1330_II0521.
4. Enzyme N6-(dihydrolipoyl)lysine <=> Enzyme N6-(lipoyl)lysine. Reaction R07618 (lpdA-1, lpdA-2, lpdA-3), as in step 6 of module M00009.
5. From the product of step 3: 3-Methylbutanoyl-CoA <=> 3-Methylcrotonyl-CoA. 3-Methylbutanoyl-CoA + FAD <=> 3-Methylcrotonyl-CoA + FADH2 (R04095, EC 1.3.8.4, 1.3.8.7). Catalysed by acyl-CoA dehydrogenase: BS1330_II0792; isovaleryl-CoA dehydrogenase: ivd (BS1330_I0020).
6. 3-Methylcrotonyl-CoA <=> 3-Methylglutaconyl-CoA. ATP + 3-Methylcrotonyl-CoA + HCO3- <=> ADP + Orthophosphate + 3-Methylglutaconyl-CoA (R04138, EC 6.4.1.4). Catalysed by 3-methylcrotonyl-CoA carboxylase alpha subunit: BS1330_I0018; 3-methylcrotonyl-CoA carboxylase beta subunit: BS1330_I0019.
7. 3-Methylglutaconyl-CoA <=> (S)-3-Hydroxy-3-methylglutaryl-CoA. (S)-3-Hydroxy-3-methylglutaryl-CoA <=> 3-Methylglutaconyl-CoA + H2O (R02085, EC 4.2.1.18). Catalysed by methylglutaconyl-CoA hydratase: BS1330_I0016.
8. (S)-3-Hydroxy-3-methylglutaryl-CoA <=> Acetoacetate. Reaction R01360. No gene is listed for this step.

C5 isoprenoid biosynthesis, non-mevalonate pathway (module M00096, partly present)
1. D-Glyceraldehyde 3-phosphate + Pyruvate <=> 1-Deoxy-D-xylulose 5-phosphate. Pyruvate + D-Glyceraldehyde 3-phosphate <=> 1-Deoxy-D-xylulose 5-phosphate + CO2 (R05636, EC 2.2.1.7). Catalysed by 1-deoxy-D-xylulose-5-phosphate synthase: dxs (BS1330_I0437).
2. 1-Deoxy-D-xylulose 5-phosphate <=> 2-C-Methyl-D-erythritol 4-phosphate. Reaction R05688. No gene is listed for this step.
3. 2-C-Methyl-D-erythritol 4-phosphate <=> 4-(Cytidine 5'-diphospho)-2-C-methyl-D-erythritol. 2-C-Methyl-D-erythritol 4-phosphate + CTP <=> 4-(Cytidine 5'-diphospho)-2-C-methyl-D-erythritol + Diphosphate (R05633, EC 2.7.7.60). Catalysed by 2-C-methyl-D-erythritol 4-phosphate cytidylyltransferase / 2-C-methyl-D-erythritol 2,4-cyclodiphosphate synthase: ispDF (BS1330_I1116).
4. 4-(Cytidine 5'-diphospho)-2-C-methyl-D-erythritol <=> 2-Phospho-4-(cytidine 5'-diphospho)-2-C-methyl-D-erythritol. 4-(Cytidine 5'-diphospho)-2-C-methyl-D-erythritol + ATP <=> 2-Phospho-4-(cytidine 5'-diphospho)-2-C-methyl-D-erythritol + ADP (R05634, EC 2.7.1.148). Catalysed by 4-diphosphocytidyl-2-C-methyl-D-erythritol kinase: ispE (BS1330_I0395).
5. 2-Phospho-4-(cytidine 5'-diphospho)-2-C-methyl-D-erythritol <=> 2-C-Methyl-D-erythritol 2,4-cyclodiphosphate. 2-Phospho-4-(cytidine 5'-diphospho)-2-C-methyl-D-erythritol <=> 2-C-Methyl-D-erythritol 2,4-cyclodiphosphate + CMP (R05637, EC 4.6.1.12). Catalysed by 2-C-methyl-D-erythritol 4-phosphate cytidylyltransferase / 2-C-methyl-D-erythritol 2,4-cyclodiphosphate synthase: ispDF.
6. 2-C-Methyl-D-erythritol 2,4-cyclodiphosphate <=> 1-Hydroxy-2-methyl-2-butenyl 4-diphosphate. 2-C-Methyl-D-erythritol 2,4-cyclodiphosphate + 2 Reduced ferredoxin <=> 1-Hydroxy-2-methyl-2-butenyl 4-diphosphate + H2O + 2 Oxidized ferredoxin (R08689, EC 1.17.7.1). Catalysed by (E)-4-hydroxy-3-methylbut-2-enyl-diphosphate synthase: ispG (BS1330_I1772). Alternatively: 1-Hydroxy-2-methyl-2-butenyl 4-diphosphate + H2O + Oxidized flavodoxin <=> 2-C-Methyl-D-erythritol 2,4-cyclodiphosphate + Reduced flavodoxin (R10859, EC 1.17.7.3). Catalysed by (E)-4-hydroxy-3-methylbut-2-enyl-diphosphate synthase: ispG.
7. 1-Hydroxy-2-methyl-2-butenyl 4-diphosphate <=> Isopentenyl diphosphate. 1-Hydroxy-2-methyl-2-butenyl 4-diphosphate + 2 Reduced ferredoxin + 2 H+ <=> Isopentenyl diphosphate + 2 Oxidized ferredoxin + H2O (R05884, EC 1.17.7.4). Catalysed by 4-hydroxy-3-methylbut-2-en-1-yl diphosphate reductase: ispH (BS1330_I0476).
8. Isopentenyl diphosphate <=> Dimethylallyl diphosphate. Reaction R01123. No gene is listed for this step.

Ubiquinone biosynthesis, O2-independent, prokaryotes, chorismate (+ polyprenyl-PP) => ubiquinol (module M00989, partly present)
1. Chorismate <=> 4-Hydroxybenzoate. Reaction R01302. No gene is listed for this step.
2. 4-Hydroxybenzoate + all-trans-Polyprenyl diphosphate <=> 4-Hydroxy-3-polyprenylbenzoate. all-trans-Polyprenyl diphosphate + 4-Hydroxybenzoate <=> 4-Hydroxy-3-polyprenylbenzoate + Diphosphate (R05000, EC 2.5.1.39). Catalysed by 4-hydroxybenzoate polyprenyltransferase: ubiA (BS1330_I0416).
3. 4-Hydroxy-3-polyprenylbenzoate <=> 2-Polyprenylphenol. 2-Polyprenylphenol + CO2 <=> 4-Hydroxy-3-polyprenylbenzoate (R04985, EC 4.1.1.98). Catalysed by 4-hydroxy-3-polyprenylbenzoate decarboxylase: ubiD (BS1330_II0289); flavin prenyltransferase: BS1330_II0290.
4. 2-Polyprenylphenol <=> 2-Polyprenyl-6-hydroxyphenol. 2-Polyprenylphenol + Prephenate + Acceptor <=> 2-Polyprenyl-6-hydroxyphenol + Phenylpyruvate + CO2 + Reduced acceptor (R13439, EC 1.97.1.15). Catalysed by 2-(all-trans-polyprenyl)phenol 6-hydroxylase (prephenate) UbiU: BS1330_II0287; 2-(all-trans-polyprenyl)phenol 6-hydroxylase (prephenate) UbiV: BS1330_II0286.
5. 2-Polyprenyl-6-hydroxyphenol <=> 2-Polyprenyl-6-methoxyphenol. 2-Polyprenyl-6-hydroxyphenol + S-Adenosyl-L-methionine <=> 2-Polyprenyl-6-methoxyphenol + S-Adenosyl-L-homocysteine (R08769, EC 2.1.1.222). Catalysed by 2-polyprenyl-6-hydroxyphenyl methylase / 3-demethylubiquinone-9 3-methyltransferase: ubiG (BS1330_I1866).
6. 2-Polyprenyl-6-methoxyphenol <=> 2-Methoxy-6-all-trans-polyprenyl-1,4-benzoquinol. 2-Polyprenyl-6-methoxyphenol + Prephenate + Acceptor <=> 2-Methoxy-6-all-trans-polyprenyl-1,4-benzoquinol + Phenylpyruvate + CO2 + Reduced acceptor (R13440, EC 1.97.1.15). Catalysed by 2-(all-trans-polyprenyl)phenol 6-hydroxylase (prephenate) UbiU: BS1330_II0287; 2-(all-trans-polyprenyl)phenol 6-hydroxylase (prephenate) UbiV: BS1330_II0286.
7. 2-Methoxy-6-all-trans-polyprenyl-1,4-benzoquinol <=> 5-Methoxy-2-methyl-3-(all-trans-polyprenyl)benzene-1,4-diol. S-Adenosyl-L-methionine + 2-Methoxy-6-all-trans-polyprenyl-1,4-benzoquinol <=> S-Adenosyl-L-homocysteine + 5-Methoxy-2-methyl-3-(all-trans-polyprenyl)benzene-1,4-diol (R09737, EC 2.1.1.201). Catalysed by demethylmenaquinone methyltransferase / 2-methoxy-6-polyprenyl-1,4-benzoquinol methylase: ubiE (BS1330_II1058).
8. 5-Methoxy-2-methyl-3-(all-trans-polyprenyl)benzene-1,4-diol <=> 3-Demethylubiquinol. 5-Methoxy-2-methyl-3-(all-trans-polyprenyl)benzene-1,4-diol + Prephenate + Acceptor <=> 3-Demethylubiquinol + Phenylpyruvate + CO2 + Reduced acceptor (R13441, EC 1.97.1.15). Catalysed by 2-(all-trans-polyprenyl)phenol 6-hydroxylase (prephenate) UbiU: BS1330_II0287; 2-(all-trans-polyprenyl)phenol 6-hydroxylase (prephenate) UbiV: BS1330_II0286.
9. 3-Demethylubiquinol <=> Ubiquinol. S-Adenosyl-L-methionine + 3-Demethylubiquinol <=> S-Adenosyl-L-homocysteine + Ubiquinol (R12657, EC 2.1.1.64). Catalysed by 2-polyprenyl-6-hydroxyphenyl methylase / 3-demethylubiquinone-9 3-methyltransferase: ubiG.

De novo pyrimidine biosynthesis, glutamine (+ PRPP) => UMP (module M00051, partly present)
1. L-Glutamine <=> Carbamoyl phosphate. 2 ATP + L-Glutamine + HCO3- + H2O <=> 2 ADP + Orthophosphate + L-Glutamate + Carbamoyl phosphate (R00575, EC 6.3.5.5). Catalysed by carbamoyl-phosphate synthase large subunit: carB (BS1330_I1482); carbamoyl-phosphate synthase small subunit: carA (BS1330_I1477).
2. Carbamoyl phosphate <=> N-Carbamoyl-L-aspartate. Carbamoyl phosphate + L-Aspartate <=> Orthophosphate + N-Carbamoyl-L-aspartate (R01397, EC 2.1.3.2). Catalysed by aspartate carbamoyltransferase catalytic subunit: pyrB (BS1330_II0594).
3. N-Carbamoyl-L-aspartate <=> (S)-Dihydroorotate. (S)-Dihydroorotate + H2O <=> N-Carbamoyl-L-aspartate (R01993, EC 3.5.2.3). Catalysed by dihydroorotase: pyrC-1 (BS1330_I0664), pyrC-2 (BS1330_II0595).
4. (S)-Dihydroorotate <=> Orotate. (S)-Dihydroorotate + Quinone <=> Orotate + Hydroquinone (R01868, EC 1.3.5.2). Catalysed by dihydroorotate dehydrogenase: pyrD (BS1330_I0312).
5. Orotate + 5-Phospho-alpha-D-ribose 1-diphosphate <=> Orotidine 5'-phosphate. Orotidine 5'-phosphate + Diphosphate <=> Orotate + 5-Phospho-alpha-D-ribose 1-diphosphate (R01870, EC 2.4.2.10). Catalysed by orotate phosphoribosyltransferase: pyrE (BS1330_I0649).
6. Orotidine 5'-phosphate <=> UMP. Orotidine 5'-phosphate <=> UMP + CO2 (R00965, EC 4.1.1.23). Catalysed by orotidine-5'-phosphate decarboxylase: pyrF (BS1330_I2122).

Pyridoxal phosphate biosynthesis, erythrose-4P => pyridoxal-P (module M00124, partly present)
1. D-Erythrose 4-phosphate <=> 4-Phospho-D-erythronate. Reaction R01825. No gene is listed for this step.
2. 4-Phospho-D-erythronate <=> 2-Oxo-3-hydroxy-4-phosphobutanoate. Reaction R04210. No gene is listed for this step.
3. 2-Oxo-3-hydroxy-4-phosphobutanoate <=> O-Phospho-4-hydroxy-L-threonine. O-Phospho-4-hydroxy-L-threonine + 2-Oxoglutarate <=> 2-Oxo-3-hydroxy-4-phosphobutanoate + L-Glutamate (R05085, EC 2.6.1.52). Catalysed by phosphoserine aminotransferase: serC.
4. O-Phospho-4-hydroxy-L-threonine <=> 2-Amino-3-oxo-4-phosphonooxybutyrate. O-Phospho-4-hydroxy-L-threonine + NAD+ <=> 2-Amino-3-oxo-4-phosphonooxybutyrate + NADH + H+ (R05681, EC 1.1.1.262). Catalysed by 4-hydroxythreonine-4-phosphate dehydrogenase: pdxA (BS1330_I0679).
5. 2-Amino-3-oxo-4-phosphonooxybutyrate <=> 3-Amino-2-oxopropyl phosphate. 2-Amino-3-oxo-4-phosphonooxybutyrate <=> 3-Amino-2-oxopropyl phosphate + CO2 (R07406, EC 1.1.1.262). Catalysed by 4-hydroxythreonine-4-phosphate dehydrogenase: pdxA.
6. 3-Amino-2-oxopropyl phosphate <=> Pyridoxine phosphate. 3-Amino-2-oxopropyl phosphate + 1-Deoxy-D-xylulose 5-phosphate <=> Pyridoxine phosphate + Orthophosphate + 2 H2O (R05838, EC 2.6.99.2). Catalysed by pyridoxine 5-phosphate synthase: BS1330_I1379.
7. Pyridoxine phosphate <=> Pyridoxal phosphate. Pyridoxine phosphate + Oxygen <=> Hydrogen peroxide + Pyridoxal phosphate (R00278, EC 1.4.3.5). Catalysed by pyridoxamine 5'-phosphate oxidase: pdxH (BS1330_I0417).

Betaine degradation, bacteria, betaine => pyruvate (module M00975, partly present)
1. Betaine <=> N,N-Dimethylglycine. Betaine + NADH + H+ + Oxygen <=> N,N-Dimethylglycine + NAD+ + Formaldehyde + H2O (R13016, EC 1.14.13.251). Catalysed by glycine betaine monooxygenase A: BS1330_I1455; glycine betaine monooxygenase B: BS1330_I1456.
2. N,N-Dimethylglycine <=> Sarcosine. Reaction R01564 or R01565 or R13028. No gene is listed for this step.
3. Sarcosine <=> Glycine. Sarcosine + H2O + Oxygen <=> Glycine + Formaldehyde + Hydrogen peroxide (R00610, EC 1.5.3.1). Catalysed by sarcosine oxidase, subunit alpha: soxA (BS1330_I0231); sarcosine oxidase, subunit beta: soxB (BS1330_I0229); sarcosine oxidase, subunit delta: soxD (BS1330_I0230); sarcosine oxidase, subunit gamma: soxG (BS1330_I0232). Alternatively: Sarcosine + Tetrahydrofolate + Oxygen <=> Glycine + 5,10-Methylenetetrahydrofolate + Hydrogen peroxide (R12967, EC 1.5.3.24). Catalysed by sarcosine oxidase, subunit alpha: soxA; sarcosine oxidase, subunit beta: soxB; sarcosine oxidase, subunit delta: soxD; sarcosine oxidase, subunit gamma: soxG.
4. Glycine <=> L-Serine. 5,10-Methylenetetrahydrofolate + Glycine + H2O <=> Tetrahydrofolate + L-Serine (R00945, EC 2.1.2.1). Catalysed by glycine hydroxymethyltransferase: glyA (BS1330_I0761).
5. L-Serine <=> Pyruvate. L-Serine <=> Pyruvate + Ammonia (R00220, EC 4.3.1.17, 4.3.1.19). Catalysed by L-serine dehydratase: sda (BS1330_I1171); threonine dehydratase: BS1330_I1047.

Methylcitrate cycle (module M00982, partly present)
1. Oxaloacetate + Propanoyl-CoA <=> 2-Methylcitrate. Reaction R00931. No gene is listed for this step.
2. 2-Methylcitrate <=> 2-Methyl-trans-aconitate. Reaction R11263. No gene is listed for this step.
3. 2-Methyl-trans-aconitate <=> (Z)-But-2-ene-1,2,3-tricarboxylate. Reaction R11264. No gene is listed for this step.
4. (Z)-But-2-ene-1,2,3-tricarboxylate <=> (2S,3R)-3-Hydroxybutane-1,2,3-tricarboxylate. (2S,3R)-3-Hydroxybutane-1,2,3-tricarboxylate <=> (Z)-But-2-ene-1,2,3-tricarboxylate + H2O (R04425, EC 4.2.1.99). Catalysed by aconitate hydratase A / 2-methylisocitrate dehydratase: acnA.
